Glycosylphosphatidylinositol (GPI)-anchor biosynthesis in Arabidopsis thaliana
Subsystem of Arabidopsis (sysbiolux/ISB705MetabolicNetworkModeling), a genome-scale metabolic model of Arabidopsis thaliana. It holds 3 reactions and 22 genes.
The model file names no subsystems; reactions are grouped by the subsystem or pathway that their identifiers have in BiGG, VMH, KEGG or MetaCyc, so a group may be only a fragment of its pathway.

1. leucocyanidin,2-oxoglutarate:oxygen oxidoreductase (R05916_c)
   1-Phosphatidyl-D-myo-inositol + UDP-N-acetyl-D-glucosamine → UDP + Glycan  (cytoplasm)
   Genes: SETH2 [AT3G45100]

2. leucocyanidin,2-oxoglutarate:oxygen oxidoreductase (R05919_c)
   Dolichyl phosphate D-mannose + Glycan → Dolichyl phosphate + Glycan  (cytoplasm)
   Genes: CALS1 [AT1G05570] or AT1G11880 or AT1G14070 or FUT6 [AT1G14080] or EBS3 [AT1G16900] or EBS1 [AT1G71220] or FUT13 [AT1G71990] or AT1G78800 or FUT2 [AT2G03210] or CALS5 [AT2G13680] or FUT10 [AT2G15350] or FUT5 [AT2G15370] or LEW3 [AT2G40190] or AT2G44660 or GAUT9 [AT3G02350] or QUA1 [AT3G25140] or SQD2 [AT5G01220] or ALG10 [AT5G02410] or AT5G14850 or PNT1 [AT5G22130] or AT5G38460

3. leucocyanidin,2-oxoglutarate:oxygen oxidoreductase (R05922_c)
   Dolichyl phosphate D-mannose + Glycan → Dolichyl phosphate + Glycan  (cytoplasm)
   Genes: CALS1 [AT1G05570] or AT1G11880 or AT1G14070 or FUT6 [AT1G14080] or EBS3 [AT1G16900] or EBS1 [AT1G71220] or FUT13 [AT1G71990] or AT1G78800 or FUT2 [AT2G03210] or CALS5 [AT2G13680] or FUT10 [AT2G15350] or FUT5 [AT2G15370] or LEW3 [AT2G40190] or AT2G44660 or GAUT9 [AT3G02350] or QUA1 [AT3G25140] or SQD2 [AT5G01220] or ALG10 [AT5G02410] or AT5G14850 or PNT1 [AT5G22130] or AT5G38460